Cardiolipin Biosynthesis CL(18:2(9Z,12Z)/18:4(6Z,9Z,12Z,15Z)/16:0/18:4(6Z,9Z,12Z,15Z)) (SMP0657691)

Organism: Rattus norvegicus
Category: Metabolite Pathway / Metabolic
Propagated by homology from S

Description
Cardiolipin (CL) is an important component of the inner mitochondrial membrane where it constitutes about 20% of the total lipid composition. It is essential for the optimal function of numerous enzymes that are involved in mitochondrial energy metabolism (Wikipedia). Cardiolipin biosynthesis occurs mainly in the mitochondria, but there also exists an alternative synthesis route for CDP-diacylglycerol that takes place in the endoplasmic reticulum. This second route may supplement this pathway. All membrane-localized enzymes are coloured dark green in the image. First, dihydroxyacetone phosphate (or glycerone phosphate) from glycolysis is used by the cytosolic enzyme glycerol-3-phosphate dehydrogenase [NAD(+)] to synthesize sn-glycerol 3-phosphate. Second, the mitochondrial outer membrane enzyme glycerol-3-phosphate acyltransferase esterifies an acyl-group to the sn-1 position of sn-glycerol 3-phosphate to form 1-acyl-sn-glycerol 3-phosphate (lysophosphatidic acid or LPA). Third, the enzyme 1-acyl-sn-glycerol-3-phosphate acyltransferase converts LPA into phosphatidic acid (PA or 1,2-diacyl-sn-glycerol 3-phosphate) by esterifying an acyl-group to the sn-2 position of the glycerol backbone. PA is then transferred to the inner mitochondrial membrane to continue cardiolipin synthesis. Fourth, magnesium-dependent phosphatidate cytidylyltransferase catalyzes the conversion of PA into CDP-diacylglycerol. Fifth, CDP-diacylglycerol--glycerol-3-phosphate 3-phosphatidyltransferase synthesizes phosphatidylglycerophosphate (PGP). Sixth, phosphatidylglycerophosphatase and protein-tyrosine phosphatase dephosphorylates PGP to form phosphatidylglycerol (PG). Last, cardiolipin synthase catalyzes the synthesis of cardiolipin by transferring a phosphatidyl group from a second CDP-diacylglycerol to PG. It requires a divalent metal cation cofactor.

References
PMID 15057822, PMID 22673903, PMID 15489334, PMID 15632090